1225197.5 (emmamglass/PATHGENN): One carbon pool by folate
Organism: Streptococcus mutans B04Sm5
14 reactions and 10 genes.
The model file names no subsystems; reactions are grouped by the subsystem or pathway that their identifiers have in BiGG, VMH, KEGG or MetaCyc, so a group may be only a fragment of its pathway.
Identifiers like lcn:C270_04450 are KEGG genes, often of other species, which seem to stand in for this genome's matching genes.

- 5-Formyltetrahydrofolate + ATP -> ADP + Phosphate + 5-10-Methenyltetrahydrofolate in the cytosol. 5-Formyltetrahydrofolate Cyclo-Ligase (EC 6.3.3.2), encoded by lcn:C270_04450 or smj:SMULJ23_1650 or rum:CK1_06990.
- Tetrahydrofolate + N-Formyl-GAR + 2 H+ <-> 5-10-Methenyltetrahydrofolate + GAR + H2O in the cytosol. N2-Formyl-N1-(5-phospho-D-ribosyl)glycinamide formyltransferase (EC 2.1.2.2), encoded by sie:SCIM_0026.
- H+ + 10-Formyltetrahydrofolate <-> H2O + 5-10-Methenyltetrahydrofolate in the cytosol. Methenyltetrahydrofolate Cyclohydrolase (EC 3.5.4.9), encoded by smc:SmuNN2025_1403.
- NADPH + 5-10-Methenyltetrahydrofolate <-> NADP + 5-10-Methylenetetrahydrofolate in the cytosol. Methylenetetrahydrofolate Dehydrogenase (Nadp+) (EC 1.5.1.5), encoded by smc:SmuNN2025_1403.
- NADH + H+ + 5-10-Methylenetetrahydrofolate <-> NAD + 5-Methyltetrahydrofolate in the cytosol. 5-Methyltetrahydrofolate:Nad+ Oxidoreductase (EC 1.5.1.20), encoded by sags:SaSA20_1663.
- NADPH + H+ + 5-10-Methylenetetrahydrofolate <-> NADP + 5-Methyltetrahydrofolate in the cytosol. 5,10-methylenetetrahydrofolate reductase (FADH)-(NADP) (EC 1.5.1.20), encoded by sags:SaSA20_1663.
- L-Methionyl-tRNA + 10-Formyltetrahydrofolate <-> N-Formylmethionyl-tRNA + H+ + Tetrahydrofolate in the cytosol. 10-Formyltetrahydrofolate:L-methionyl-tRNA N-formyltransferase (EC 2.1.2.9), encoded by smc:SmuNN2025_1490 or eat:EAT1b_2867.
- ATP + Formate + Tetrahydrofolate <-> ADP + Phosphate + 10-Formyltetrahydrofolate in the cytosol. Formate--Tetrahydrofolate Ligase (EC 6.3.4.3), encoded by smut:SMUGS5_04735.
- Folate + 2 NADPH + 2 H+ <-> 2 NADP + Tetrahydrofolate in the cytosol. 5,6,7,8-Tetrahydrofolate:Nadp+ Oxidoreductase (EC 1.5.1.3), encoded by smu:SMU_947.
- NADP + Tetrahydrofolate <-> NADPH + H+ + Dihydrofolate in the cytosol. 5,6,7,8-tetrahydrofolate:NADP+ oxidoreductase (EC 1.5.1.3), encoded by smu:SMU_947.
- NAD + Dihydrofolate <-> NADH + H+ + Folate in the cytosol. Dihydrofolate:NAD+ oxidoreductase (EC 1.5.1.3), encoded by smu:SMU_947.
- 2 NAD + Tetrahydrofolate <-> 2 NADH + 2 H+ + Folate in the cytosol. 5,6,7,8-Tetrahydrofolate:NAD+ oxidoreductase (EC 1.5.1.3), encoded by smu:SMU_947.
- NADP + Dihydrofolate <-> NADPH + H+ + Folate in the cytosol. Dihydrofolate:NADP+ oxidoreductase (EC 1.5.1.3), encoded by smu:SMU_947.
- NADH + H+ + Dihydrofolate <-> NAD + Tetrahydrofolate in the cytosol. 5,6,7,8-Tetrahydrofolate:NAD+ oxidoreductase (EC 1.5.1.3), encoded by smu:SMU_947.

Genes: sie:SCIM_0026, smc:SmuNN2025_1490, eat:EAT1b_2867, smut:SMUGS5_04735, lcn:C270_04450, smj:SMULJ23_1650, rum:CK1_06990, smu:SMU_947, smc:SmuNN2025_1403, sags:SaSA20_1663